Selenoamino acid metabolism in Acinetobacter baumannii strain 470.2912
Subsystem of iCN718 strain model 470.2912, a genome-scale metabolic model of Acinetobacter baumannii strain 470.2912. It holds 7 reactions and 8 genes.

reaction | equation | compartment | EC | gene rule | PMID
Selenocystathionine L-homocysteine-lyase (deaminating), cytosol | H2O + Selenocystathionine -> H+ + Ammonium + Pyruvate + Selenohomocysteine | cytosol | 4.4.1.8 | ABAYE0405 | -
Se-Adenosylselenohomocysteine hydrolase | H2O + Se-Adenosylselenohomocysteine <-> Adenosine + H+ + Selenohomocysteine | cytosol | 3.3.1.1 | ABAYE1142 | -
Se-Adenosylselenohomocysteine hydrolase | H2O + Se-Adenosylselenohomocysteine -> Adenosine + Selenohomocysteine | cytosol | 3.3.1.1 | - | -
Selenomethionine adenosyltransferase | ATP C10H12N5O13P3 + H2O + Selenomethionine -> Phosphate + Diphosphate + Se-Adenosylselenomethionine | cytosol | 2.5.1.6 | ABAYE2118 | -
Selenate adenylyltransferase | ATP C10H12N5O13P3 + H+ + Selenate <-> Adenylylselenate + Diphosphate | cytosol | 2.7.7.4 | ABAYE2790 and ABAYE2791 | -
O3-Acetyl-L-serine acetate-lyase (adding hydrogen sulfide), cytosol | O-Acetyl-L-serine + Selenide -> Acetate + 2 H+ + Selenocysteine | cytosol | 2.5.1.47 | ABAYE3184 or ABAYE3696 | -
Selenocysteine lyase (nadph) | NADPH + Selenocysteine <-> L-Alanine + NADP+ + Selenide | cytosol | - | ABAYE2250 | -

Genes: ABAYE0405, ABAYE2118, ABAYE3184, ABAYE3696, ABAYE2790, ABAYE2791, ABAYE1142, ABAYE2250